Biosynthesis of secondary metabolites - Streptococcus suis SC84 (serotype 2) (part 1 of 2)
KEGG pathway sss01110
Organism: Streptococcus suis SC84 (serotype 2) (Prokaryotes > Bacteria > Bacilli > Streptococcus)
The steps and any description are KEGG's general ones. This genome's genes are matched to them by orthology.
Class: Pathway map

Valine/isoleucine biosynthesis, pyruvate => valine / 2-oxobutanoate => isoleucine (module M00019, complete in this genome)
1) Pyruvate <=> (S)-2-Acetolactate. (S)-2-Acetolactate + CO2 <=> 2 Pyruvate (R00226, EC 2.2.1.6). Catalysed by acetolactate synthase I/II/III large subunit: alsS (SSUSC84_1706); acetolactate synthase I/III small subunit: ilvH (SSUSC84_1705).
2) (S)-2-Acetolactate <=> 3-Hydroxy-3-methyl-2-oxobutanoic acid (R05071, EC 1.1.1.86). Catalysed by ketol-acid reductoisomerase: ilvC (SSUSC84_1704).
3) 3-Hydroxy-3-methyl-2-oxobutanoic acid <=> (R)-2,3-Dihydroxy-3-methylbutanoate. (R)-2,3-Dihydroxy-3-methylbutanoate + NADP+ <=> 3-Hydroxy-3-methyl-2-oxobutanoic acid + NADPH + H+ (R04440, EC 1.1.1.86). Catalysed by ketol-acid reductoisomerase: ilvC.
  Alternative to steps 2-3: (S)-2-Acetolactate => (R)-2,3-Dihydroxy-3-methylbutanoate. (R)-2,3-Dihydroxy-3-methylbutanoate + NADP+ <=> (S)-2-Acetolactate + NADPH + H+ (R04439, EC 1.1.1.86). Catalysed by ketol-acid reductoisomerase: ilvC.
4) (R)-2,3-Dihydroxy-3-methylbutanoate <=> 3-Methyl-2-oxobutanoic acid. (R)-2,3-Dihydroxy-3-methylbutanoate <=> 3-Methyl-2-oxobutanoic acid + H2O (R04441, EC 4.2.1.9). Catalysed by dihydroxy-acid dehydratase: ilvD (SSUSC84_1710).
5) 3-Methyl-2-oxobutanoic acid <=> L-Valine. L-Valine + 2-Oxoglutarate <=> 3-Methyl-2-oxobutanoic acid + L-Glutamate (R01214, EC 2.6.1.42). Catalysed by branched-chain amino acid aminotransferase: SSUSC84_0683.
6) New starting compound: 2-Oxobutanoate <=> (S)-2-Aceto-2-hydroxybutanoate. Pyruvate + 2-Oxobutanoate <=> (S)-2-Aceto-2-hydroxybutanoate + CO2 (R08648, EC 2.2.1.6). Catalysed by acetolactate synthase I/II/III large subunit: alsS; acetolactate synthase I/III small subunit: ilvH.
7) (S)-2-Aceto-2-hydroxybutanoate <=> (R)-3-Hydroxy-3-methyl-2-oxopentanoate (R05069, EC 1.1.1.86). Catalysed by ketol-acid reductoisomerase: ilvC.
8) (R)-3-Hydroxy-3-methyl-2-oxopentanoate <=> (R)-2,3-Dihydroxy-3-methylpentanoate. (R)-2,3-Dihydroxy-3-methylpentanoate + NADP+ <=> (R)-3-Hydroxy-3-methyl-2-oxopentanoate + NADPH + H+ (R05068, EC 1.1.1.86). Catalysed by ketol-acid reductoisomerase: ilvC.
9) (R)-2,3-Dihydroxy-3-methylpentanoate <=> (S)-3-Methyl-2-oxopentanoic acid. (R)-2,3-Dihydroxy-3-methylpentanoate <=> (S)-3-Methyl-2-oxopentanoic acid + H2O (R05070, EC 4.2.1.9). Catalysed by dihydroxy-acid dehydratase: ilvD.
10) (S)-3-Methyl-2-oxopentanoic acid <=> L-Isoleucine. L-Isoleucine + 2-Oxoglutarate <=> (S)-3-Methyl-2-oxopentanoic acid + L-Glutamate (R02199, EC 2.6.1.42). Catalysed by branched-chain amino acid aminotransferase: SSUSC84_0683.

Threonine biosynthesis, aspartate => homoserine => threonine (module M00018, complete in this genome)
1) L-Aspartate <=> 4-Phospho-L-aspartate. ATP + L-Aspartate <=> ADP + 4-Phospho-L-aspartate (R00480, EC 2.7.2.4). Catalysed by aspartate kinase: SSUSC84_1636.
2) 4-Phospho-L-aspartate <=> L-Aspartate 4-semialdehyde. L-Aspartate 4-semialdehyde + Orthophosphate + NADP+ <=> 4-Phospho-L-aspartate + NADPH + H+ (R02291, EC 1.2.1.11). Catalysed by aspartate-semialdehyde dehydrogenase: asd (SSUSC84_0637).
3) L-Aspartate 4-semialdehyde <=> L-Homoserine. L-Homoserine + NAD+ <=> L-Aspartate 4-semialdehyde + NADH + H+ (R01773, EC 1.1.1.3). Catalysed by homoserine dehydrogenase: hom (SSUSC84_0712). Alternatively: L-Homoserine + NADP+ <=> L-Aspartate 4-semialdehyde + NADPH + H+ (R01775, EC 1.1.1.3). Catalysed by homoserine dehydrogenase: hom.
4) L-Homoserine <=> O-Phospho-L-homoserine. ATP + L-Homoserine <=> ADP + O-Phospho-L-homoserine (R01771, EC 2.7.1.39). Catalysed by homoserine kinase: thrB (SSUSC84_0713).
5) O-Phospho-L-homoserine <=> L-Threonine. O-Phospho-L-homoserine + H2O <=> L-Threonine + Orthophosphate (R01466, EC 4.2.3.1). Catalysed by threonine synthase: SSUSC84_0251.

Leucine biosynthesis, 2-oxoisovalerate => 2-oxoisocaproate (module M00432, complete in this genome)
1) 3-Methyl-2-oxobutanoic acid + Acetyl-CoA <=> alpha-Isopropylmalate. alpha-Isopropylmalate + CoA <=> Acetyl-CoA + 3-Methyl-2-oxobutanoic acid + H2O (R01213, EC 2.3.3.13). Catalysed by 2-isopropylmalate synthase: leuA (SSUSC84_1763).
2) alpha-Isopropylmalate <=> (2R,3S)-3-Isopropylmalate. alpha-Isopropylmalate <=> 2-Isopropylmaleate + H2O (R03968, EC 4.2.1.33). Catalysed by 3-isopropylmalate/(R)-2-methylmalate dehydratase large subunit: leuC (SSUSC84_1761); 3-isopropylmalate/(R)-2-methylmalate dehydratase small subunit: leuD (SSUSC84_1760). Then: (2R,3S)-3-Isopropylmalate <=> 2-Isopropylmaleate + H2O (R04001, EC 4.2.1.33). Catalysed by 3-isopropylmalate/(R)-2-methylmalate dehydratase large subunit: leuC; 3-isopropylmalate/(R)-2-methylmalate dehydratase small subunit: leuD.
3) (2R,3S)-3-Isopropylmalate => 4-Methyl-2-oxopentanoate. (2R,3S)-3-Isopropylmalate + NAD+ <=> (2S)-2-Isopropyl-3-oxosuccinate + NADH + H+ (R04426, EC 1.1.1.85). Catalysed by 3-isopropylmalate dehydrogenase: leuB (SSUSC84_1762). Then: 4-Methyl-2-oxopentanoate + CO2 <=> (2S)-2-Isopropyl-3-oxosuccinate (R01652). Non-enzymatic.

dTDP-L-Rha biosynthesis, Glc-1P => dTDP-L-Rha (module M00793, complete in this genome)
1) D-Glucose 1-phosphate <=> dTDP-glucose. dTTP + D-Glucose 1-phosphate <=> Diphosphate + dTDP-glucose (R02328, EC 2.7.7.24). Catalysed by glucose-1-phosphate thymidylyltransferase: rmlA (SSUSC84_1166).
2) dTDP-glucose <=> dTDP-4-oxo-6-deoxy-D-glucose. dTDP-glucose <=> dTDP-4-oxo-6-deoxy-D-glucose + H2O (R06513, EC 4.2.1.46). Catalysed by dTDP-glucose 4,6-dehydratase: rmlB (SSUSC84_1163).
3) dTDP-4-oxo-6-deoxy-D-glucose <=> dTDP-4-dehydro-beta-L-rhamnose (R06514, EC 5.1.3.13). Catalysed by dTDP-4-dehydrorhamnose 3,5-epimerase: rmlC (SSUSC84_1165).
4) dTDP-4-dehydro-beta-L-rhamnose <=> dTDP-L-rhamnose. dTDP-L-rhamnose + NADP+ <=> dTDP-4-dehydro-beta-L-rhamnose + NADPH + H+ (R02777, EC 1.1.1.133). Catalysed by dTDP-4-dehydrorhamnose reductase: rmlD (SSUSC84_1162).

C10-C20 isoprenoid biosynthesis, bacteria (module M00364, complete in this genome)
1) Dimethylallyl diphosphate + Isopentenyl diphosphate <=> Geranyl diphosphate. Dimethylallyl diphosphate + Isopentenyl diphosphate <=> Diphosphate + Geranyl diphosphate (R01658, EC 2.5.1.1). Catalysed by geranylgeranyl diphosphate synthase, type II: fps (SSUSC84_1494).
2) Geranyl diphosphate + Isopentenyl diphosphate <=> trans,trans-Farnesyl diphosphate. Geranyl diphosphate + Isopentenyl diphosphate <=> Diphosphate + trans,trans-Farnesyl diphosphate (R02003, EC 2.5.1.10). Catalysed by geranylgeranyl diphosphate synthase, type II: fps.
3) trans,trans-Farnesyl diphosphate + Isopentenyl diphosphate <=> Geranylgeranyl diphosphate. trans,trans-Farnesyl diphosphate + Isopentenyl diphosphate <=> Diphosphate + Geranylgeranyl diphosphate (R02061, EC 2.5.1.29). Catalysed by geranylgeranyl diphosphate synthase, type II: fps.

Cysteine biosynthesis, serine => cysteine (module M00021, complete in this genome)
1) L-Serine <=> O-Acetyl-L-serine. L-Serine + Acetyl-CoA <=> O-Acetyl-L-serine + CoA (R00586, EC 2.3.1.30). Catalysed by serine O-acetyltransferase: cysE (SSUSC84_1743).
2) O-Acetyl-L-serine + Hydrogen sulfide <=> L-Cysteine. O-Acetyl-L-serine + Hydrogen sulfide <=> L-Cysteine + Acetate (R00897, EC 2.5.1.47). Catalysed by cysteine synthase: cysM (SSUSC84_0376).

Lysine biosynthesis, DAP aminotransferase pathway, aspartate => lysine (module M00527, partly present)
1) L-Aspartate <=> 4-Phospho-L-aspartate. Reaction R00480 (SSUSC84_1636), as in step 1 of module M00018.
2) 4-Phospho-L-aspartate <=> L-Aspartate 4-semialdehyde. Reaction R02291 (asd), as in step 2 of module M00018.
3) L-Aspartate 4-semialdehyde <=> (2S,4S)-4-Hydroxy-2,3,4,5-tetrahydrodipicolinate. L-Aspartate 4-semialdehyde + Pyruvate <=> (2S,4S)-4-Hydroxy-2,3,4,5-tetrahydrodipicolinate + H2O (R10147, EC 4.3.3.7). Catalysed by 4-hydroxy-tetrahydrodipicolinate synthase: dapA (SSUSC84_0638).
4) (2S,4S)-4-Hydroxy-2,3,4,5-tetrahydrodipicolinate <=> 2,3,4,5-Tetrahydrodipicolinate. 2,3,4,5-Tetrahydrodipicolinate + NAD+ + H2O <=> (2S,4S)-4-Hydroxy-2,3,4,5-tetrahydrodipicolinate + NADH + H+ (R04198, EC 1.17.1.8). Catalysed by 4-hydroxy-tetrahydrodipicolinate reductase: dapB (SSUSC84_0734). Alternatively: 2,3,4,5-Tetrahydrodipicolinate + NADP+ + H2O <=> (2S,4S)-4-Hydroxy-2,3,4,5-tetrahydrodipicolinate + NADPH + H+ (R04199, EC 1.17.1.8). Catalysed by 4-hydroxy-tetrahydrodipicolinate reductase: dapB.
5) 2,3,4,5-Tetrahydrodipicolinate <=> LL-2,6-Diaminoheptanedioate. Reaction R07613. No gene is listed for this step.
6) LL-2,6-Diaminoheptanedioate <=> meso-2,6-Diaminoheptanedioate. Reaction R02735. No gene is listed for this step.
7) meso-2,6-Diaminoheptanedioate <=> L-Lysine. meso-2,6-Diaminoheptanedioate <=> L-Lysine + CO2 (R00451, EC 4.1.1.20). Catalysed by diaminopimelate decarboxylase: SSUSC84_1545.

Shikimate pathway, phosphoenolpyruvate + erythrose-4P => chorismate (module M00022, partly present)
1) Phosphoenolpyruvate + D-Erythrose 4-phosphate <=> 2-Dehydro-3-deoxy-D-arabino-heptonate 7-phosphate. Phosphoenolpyruvate + D-Erythrose 4-phosphate + H2O <=> 2-Dehydro-3-deoxy-D-arabino-heptonate 7-phosphate + Orthophosphate (R01826, EC 2.5.1.54). Catalysed by 3-deoxy-7-phosphoheptulonate synthase: aroF1 (SSUSC84_1119), aroF2 (SSUSC84_1120).
2) 2-Dehydro-3-deoxy-D-arabino-heptonate 7-phosphate <=> 3-Dehydroquinate. 2-Dehydro-3-deoxy-D-arabino-heptonate 7-phosphate <=> 3-Dehydroquinate + Orthophosphate (R03083, EC 4.2.3.4). Catalysed by 3-dehydroquinate synthase: aroB (SSUSC84_1122).
3) 3-Dehydroquinate <=> 3-Dehydroshikimate. 3-Dehydroquinate <=> 3-Dehydroshikimate + H2O (R03084, EC 4.2.1.10). Catalysed by 3-dehydroquinate dehydratase I: aroD (SSUSC84_1133).
4) 3-Dehydroshikimate <=> Shikimate. Reaction R02413. No gene is listed for this step.
5) Shikimate <=> Shikimate 3-phosphate. ATP + Shikimate <=> ADP + Shikimate 3-phosphate (R02412, EC 2.7.1.71). Catalysed by shikimate kinase: aroK (SSUSC84_0534).
6) Shikimate 3-phosphate <=> 5-O-(1-Carboxyvinyl)-3-phosphoshikimate. Phosphoenolpyruvate + Shikimate 3-phosphate <=> Orthophosphate + 5-O-(1-Carboxyvinyl)-3-phosphoshikimate (R03460, EC 2.5.1.19). Catalysed by 3-phosphoshikimate 1-carboxyvinyltransferase: aroA (SSUSC84_0533).
7) 5-O-(1-Carboxyvinyl)-3-phosphoshikimate <=> Chorismate. 5-O-(1-Carboxyvinyl)-3-phosphoshikimate <=> Chorismate + Orthophosphate (R01714, EC 4.2.3.5). Catalysed by chorismate synthase: aroF (SSUSC84_1132).

C5 isoprenoid biosynthesis, mevalonate pathway (module M00095, partly present)
1) Acetyl-CoA <=> Acetoacetyl-CoA. 2 Acetyl-CoA <=> CoA + Acetoacetyl-CoA (R00238, EC 2.3.1.9). Catalysed by acetyl-CoA C-acetyltransferase: atoB (SSUSC84_1481).
2) Acetoacetyl-CoA + Acetyl-CoA <=> (S)-3-Hydroxy-3-methylglutaryl-CoA. (S)-3-Hydroxy-3-methylglutaryl-CoA + CoA <=> Acetyl-CoA + H2O + Acetoacetyl-CoA (R01978, EC 2.3.3.10). Catalysed by hydroxymethylglutaryl-CoA synthase: mvaS (SSUSC84_1482).
3) (S)-3-Hydroxy-3-methylglutaryl-CoA <=> (R)-Mevalonate. Reaction R02082. No gene is listed for this step.
4) (R)-Mevalonate <=> (R)-5-Phosphomevalonate. ATP + (R)-Mevalonate <=> ADP + (R)-5-Phosphomevalonate (R02245, EC 2.7.1.36). Catalysed by mevalonate kinase: mvaK1 (SSUSC84_0258).
5) (R)-5-Phosphomevalonate <=> (R)-5-Diphosphomevalonate. ATP + (R)-5-Phosphomevalonate <=> ADP + (R)-5-Diphosphomevalonate (R03245, EC 2.7.4.2). Catalysed by phosphomevalonate kinase: mvaK2 (SSUSC84_0260).
6) (R)-5-Diphosphomevalonate <=> Isopentenyl diphosphate. ATP + (R)-5-Diphosphomevalonate <=> ADP + Orthophosphate + Isopentenyl diphosphate + CO2 (R01121, EC 4.1.1.33). Catalysed by diphosphomevalonate decarboxylase: mvaD (SSUSC84_0259).
7) Isopentenyl diphosphate <=> Dimethylallyl diphosphate (R01123, EC 5.3.3.2). Catalysed by isopentenyl-diphosphate Delta-isomerase: fni (SSUSC84_0261).

Ornithine-ammonia cycle (module M00978, partly present)
1) Ammonia <=> L-Glutamine. ATP + L-Glutamate + Ammonia <=> ADP + Orthophosphate + L-Glutamine (R00253, EC 6.3.1.2). Catalysed by glutamine synthetase: glnA (SSUSC84_0150).
2) L-Glutamine <=> Carbamoyl phosphate. 2 ATP + L-Glutamine + HCO3- + H2O <=> 2 ADP + Orthophosphate + L-Glutamate + Carbamoyl phosphate (R00575, EC 6.3.5.5). Catalysed by carbamoyl-phosphate synthase large subunit: carB (SSUSC84_0703); carbamoyl-phosphate synthase small subunit: carA (SSUSC84_0702).
3) Carbamoyl phosphate <=> L-Citrulline. Carbamoyl phosphate + L-Ornithine <=> Orthophosphate + L-Citrulline (R01398, EC 2.1.3.3). Catalysed by ornithine carbamoyltransferase: arcB (SSUSC84_0557).
4) L-Citrulline <=> N-(L-Arginino)succinate. ATP + L-Citrulline + L-Aspartate <=> AMP + Diphosphate + N-(L-Arginino)succinate (R01954, EC 6.3.4.5). Catalysed by argininosuccinate synthase: argG (SSUSC84_1830).
5) N-(L-Arginino)succinate <=> L-Arginine. N-(L-Arginino)succinate <=> Fumarate + L-Arginine (R01086, EC 4.3.2.1). Catalysed by argininosuccinate lyase: argH (SSUSC84_1829).
6) L-Arginine <=> CO2 + Ammonia. Reaction R13308. No gene is listed for this step.

Phenylalanine biosynthesis, chorismate => phenylpyruvate => phenylalanine (module M00024, partly present)
1) Chorismate <=> Prephenate (R01715, EC 5.4.99.5). Catalysed by chorismate mutase: SSUSC84_1383.
2) Prephenate <=> Phenylpyruvate. Prephenate <=> Phenylpyruvate + H2O + CO2 (R01373, EC 4.2.1.51). Catalysed by prephenate dehydratase: pheA (SSUSC84_0535).
3) Phenylpyruvate <=> L-Phenylalanine. L-Phenylalanine + 2-Oxoglutarate <=> Phenylpyruvate + L-Glutamate (R00694, EC 2.6.1.9). Catalysed by histidinol-phosphate aminotransferase: hisC (SSUSC84_0728).

Trehalose biosynthesis, D-glucose-1P => trehalose (module M00565, partly present)
1) D-Glucose 1-phosphate <=> ADP-glucose. ATP + D-Glucose 1-phosphate <=> Diphosphate + ADP-glucose (R00948, EC 2.7.7.27). Catalysed by glucose-1-phosphate adenylyltransferase: glgC (SSUSC84_0916), glgC (SSUSC84_0917).
2) ADP-glucose <=> Amylose. ADP-glucose + Amylose <=> ADP + Amylose (R02421, EC 2.4.1.21). Catalysed by starch synthase: glgA (SSUSC84_0918).
3) Amylose <=> Starch (R02110, EC 2.4.1.18). Catalysed by 1,4-alpha-glucan branching enzyme: glgB (SSUSC84_0919).
4) Starch <=> Maltodextrin. Reaction R11261. No gene is listed for this step.
5) Maltodextrin <=> 1-alpha-D-[(1->4)-alpha-D-Glucosyl](n-1)-alpha-D-glucopyranoside. Reaction R01824. No gene is listed for this step.
6) 1-alpha-D-[(1->4)-alpha-D-Glucosyl](n-1)-alpha-D-glucopyranoside <=> alpha,alpha-Trehalose. Reaction R11256. No gene is listed for this step.

Further reactions
  (S)-3-Hydroxy-3-methylglutaryl-CoA <=> (R)-Mevalonate. (R)-Mevalonate + CoA + 2 NAD+ <=> (S)-3-Hydroxy-3-methylglutaryl-CoA + 2 NADH + 2 H+ (R02081, EC 1.1.1.88). Catalysed by hydroxymethylglutaryl-CoA reductase: mvaA (SSUSC84_1483).
  3-(Imidazol-4-yl)-2-oxopropyl phosphate <=> L-Histidinol phosphate. L-Histidinol phosphate + 2-Oxoglutarate <=> 3-(Imidazol-4-yl)-2-oxopropyl phosphate + L-Glutamate (R03243, EC 2.6.1.9). Catalysed by histidinol-phosphate aminotransferase: hisC.
  2-Phosphoglycolate <=> Glycolate. 2-Phosphoglycolate + H2O <=> Glycolate + Orthophosphate (R01334, EC 3.1.3.18). Catalysed by phosphoglycolate phosphatase: SSUSC84_1353.
  Glycine <=> L-Serine. 5,10-Methylenetetrahydrofolate + Glycine + H2O <=> Tetrahydrofolate + L-Serine (R00945, EC 2.1.2.1). Catalysed by glycine hydroxymethyltransferase: glyA (SSUSC84_0757).
  Glycine <=> Ammonia. Glycine + Tetrahydrofolate + NAD+ <=> 5,10-Methylenetetrahydrofolate + Ammonia + CO2 + NADH + H+ (R01221, EC 1.4.1.27). Catalysed by dihydrolipoyl dehydrogenase: acoL (SSUSC84_1659).
  5-Amino-6-(5'-phospho-D-ribitylamino)uracil <=> 5-Amino-6-(1-D-ribitylamino)uracil. 5-Amino-6-(5'-phospho-D-ribitylamino)uracil + H2O <=> 5-Amino-6-(1-D-ribitylamino)uracil + Orthophosphate (R07280, EC 3.1.3.104). Catalysed by 5-amino-6-(5-phospho-D-ribitylamino)uracil phosphatase: SSUSC84_1608.
  Riboflavin <=> FMN. ATP + Riboflavin <=> ADP + FMN (R00549, EC 2.7.1.26). Catalysed by riboflavin kinase / FMN adenylyltransferase: ribC (SSUSC84_0999).
  FMN <=> FAD. ATP + FMN <=> Diphosphate + FAD (R00161, EC 2.7.7.2). Catalysed by riboflavin kinase / FMN adenylyltransferase: ribC.
  1,4-Dihydroxy-2-naphthoate + all-trans-Polyprenyl diphosphate <=> Demethylmenaquinol. all-trans-Polyprenyl diphosphate + 1,4-Dihydroxy-2-naphthoate <=> Demethylmenaquinol + Diphosphate + CO2 (R10757, EC 2.5.1.74). Catalysed by 1,4-dihydroxy-2-naphthoate polyprenyltransferase: SSUSC84_1584.
  D-Fructose 6-phosphate <=> D-Mannose 6-phosphate. D-Mannose 6-phosphate <=> D-Fructose 6-phosphate (R00772, EC 5.3.1.8). Catalysed by mannose-6-phosphate isomerase: pmi (SSUSC84_1450).
  Anthraniloyl-CoA <=> 2-Methylquinolin-4-ol. Anthraniloyl-CoA + 2 Malonyl-CoA <=> 2-Methylquinolin-4-ol + 3 CO2 + 3 CoA (R12049, EC 2.3.1.-). Catalysed by acyl carrier protein: SSUSC84_0024, acpP (SSUSC84_1631).
  L-Methionine <=> S-Adenosyl-L-methionine. Orthophosphate + Diphosphate + S-Adenosyl-L-methionine <=> ATP + L-Methionine + H2O (R00177, EC 2.5.1.6). Catalysed by S-adenosylmethionine synthetase: metK (SSUSC84_1464).
  Acetyl-CoA + Oxaloacetate <=> Citrate. Citrate + CoA <=> Acetyl-CoA + H2O + Oxaloacetate (R00351, EC 2.3.3.1, 2.3.3.5). Catalysed by citrate synthase: citZ (SSUSC84_1079).
  Citrate <=> cis-Aconitate. Citrate <=> cis-Aconitate + H2O (R01325, EC 4.2.1.3). Catalysed by aconitate hydratase: acnA (SSUSC84_1080).
  cis-Aconitate <=> Isocitrate. Isocitrate <=> cis-Aconitate + H2O (R01900, EC 4.2.1.3). Catalysed by aconitate hydratase: acnA.
  2-Dehydropantoate <=> (R)-Pantoate. (R)-Pantoate + NADP+ <=> 2-Dehydropantoate + NADPH + H+ (R02472, EC 1.1.1.169). Catalysed by 2-dehydropantoate 2-reductase: SSUSC84_1190.
  L-Arogenate <=> L-Phenylalanine. L-Arogenate <=> L-Phenylalanine + H2O + CO2 (R00691, EC 4.2.1.51). Catalysed by prephenate dehydratase: pheA.
  L-Glutamate + L-Cysteine => gamma-L-Glutamyl-L-cysteine. ATP + L-Glutamate + L-Cysteine <=> ADP + Orthophosphate + gamma-L-Glutamyl-L-cysteine (R00894, EC 6.3.2.2). Catalysed by glutamate---cysteine ligase: gshA (SSUSC84_1781).
  trans,trans-Farnesyl diphosphate <=> di-trans,poly-cis-Undecaprenyl diphosphate. trans,trans-Farnesyl diphosphate + 8 Isopentenyl diphosphate <=> di-trans,poly-cis-Undecaprenyl diphosphate + 8 Diphosphate (R06447, EC 2.5.1.31). Catalysed by undecaprenyl diphosphate synthase: uppS (SSUSC84_1778).
  Acyl-carrier protein + Malonyl-CoA <=> Malonyl-[acyl-carrier protein]. Malonyl-CoA + Acyl-carrier protein <=> CoA + Malonyl-[acyl-carrier protein] (R01626, EC 2.3.1.39). Catalysed by [acyl-carrier-protein] S-malonyltransferase: fabD (SSUSC84_1629).
  Acetyl-CoA <=> Malonyl-CoA. ATP + Acetyl-CoA + HCO3- <=> ADP + Orthophosphate + Malonyl-CoA (R00742, EC 6.4.1.2). Catalysed by acetyl-CoA carboxylase, biotin carboxylase subunit: accC (SSUSC84_1624); acetyl-CoA carboxylase carboxyl transferase subunit alpha: accA (SSUSC84_1622); acetyl-CoA carboxylase carboxyl transferase subunit beta: accD (SSUSC84_1623); acetyl-CoA carboxylase biotin carboxyl carrier protein: fabE (SSUSC84_1626).
  cis-beta-D-Glucosyl-2-hydroxycinnamate <=> cis-2-Hydroxycinnamate. cis-beta-D-Glucosyl-2-hydroxycinnamate + H2O <=> cis-2-Hydroxycinnamate + D-Glucose (R04998, EC 3.2.1.21). Catalysed by beta-glucosidase: SSUSC84_1945, SSUSC84_1947.
  Malonyl-CoA <=> Dodecanoyl-[acyl-carrier protein]. Malonyl-CoA + Acetyl-CoA <=> Dodecanoyl-[acyl-carrier protein] (R11671). Catalysed by 3-oxoacyl-[acyl-carrier protein] reductase: SSUSC84_1430, fabG (SSUSC84_1628); [acyl-carrier-protein] S-malonyltransferase: fabD.
  Phosphoenolpyruvate + Glycerone <=> Pyruvate + Glycerone phosphate (R01012, EC 2.7.1.121). Catalysed by phosphoenolpyruvate---glycerone phosphotransferase subunit DhaK: SSUSC84_1771.
  Pyruvate <=> Phosphoenolpyruvate. ATP + Pyruvate <=> ADP + Phosphoenolpyruvate (R00200, EC 2.7.1.40). Catalysed by pyruvate kinase: pyk (SSUSC84_0479).
  Pyruvate <=> Acetyl-CoA. Pyruvate + CoA + NAD+ <=> Acetyl-CoA + CO2 + NADH + H+ (R00209, EC 1.2.1.104). Catalysed by pyruvate dehydrogenase E1 component subunit alpha: pdhA (SSUSC84_1662); pyruvate dehydrogenase E1 component subunit beta: pdhB (SSUSC84_1661); dihydrolipoyl dehydrogenase: acoL; pyruvate dehydrogenase E2 component (dihydrolipoyllysine-residue acetyltransferase): pdhC (SSUSC84_1660).
  L-Tyrosine <=> 3-(4-Hydroxyphenyl)pyruvate. L-Tyrosine + 2-Oxoglutarate <=> 3-(4-Hydroxyphenyl)pyruvate + L-Glutamate (R00734, EC 2.6.1.9). Catalysed by histidinol-phosphate aminotransferase: hisC.
  Dimethylallyl diphosphate <=> tRNA containing 6-isopentenyladenosine. Dimethylallyl diphosphate + tRNA adenine <=> Diphosphate + tRNA containing 6-isopentenyladenosine (R01122, EC 2.5.1.75). Catalysed by tRNA dimethylallyltransferase: miaA (SSUSC84_1181).
  Menaquinone <=> Menaquinol. Menaquinone + H+ + NADH <=> Menaquinol + NAD+ (R02964, EC 1.6.5.2). Catalysed by NAD(P)H dehydrogenase (quinone): SSUSC84_1463.
  Phylloquinol <=> Phylloquinone. Phylloquinone + NADH + H+ <=> Phylloquinol + NAD+ (R03816, EC 1.6.5.2). Catalysed by NAD(P)H dehydrogenase (quinone): SSUSC84_1463.
  (S)-2-Acetolactate <=> (R)-Acetoin. (S)-2-Acetolactate <=> (R)-Acetoin + CO2 (R02948, EC 4.1.1.5). Catalysed by acetolactate decarboxylase: aldB (SSUSC84_1342).
  L-Valine <=> 3-Methyl-2-oxobutanoic acid. L-Valine + Pyruvate <=> 3-Methyl-2-oxobutanoic acid + L-Alanine (R01215, EC 2.6.1.66). Catalysed by alanine-synthesizing transaminase: SSUSC84_0306.
  2-Oxoglutarate <=> Succinyl-CoA. 2-Oxoglutarate + CoA + NAD+ <=> Succinyl-CoA + CO2 + NADH + H+ (R08549, EC 1.2.1.105). Catalysed by dihydrolipoyl dehydrogenase: acoL.
  L-Glutamate <=> L-Glutamyl 5-phosphate. ATP + L-Glutamate <=> ADP + L-Glutamyl 5-phosphate (R00239, EC 2.7.2.11). Catalysed by glutamate 5-kinase: proB (SSUSC84_0493).
  3-Phospho-D-glycerate <=> 3-Phospho-D-glyceroyl phosphate. ATP + 3-Phospho-D-glycerate <=> ADP + 3-Phospho-D-glyceroyl phosphate (R01512, EC 2.7.2.3). Catalysed by phosphoglycerate kinase: pgk (SSUSC84_0147).
